1357994.3 (emmamglass/PATHGENN): Inositol phosphate metabolism
Organism: Campylobacter jejuni subsp. jejuni 00-2425
3 reactions and 3 genes.
The model file names no subsystems; reactions are grouped by the subsystem or pathway that their identifiers have in BiGG, VMH, KEGG or MetaCyc, so a group may be only a fragment of its pathway.
The model names genes by KEGG entries, such as cspf:CSF_1180. These are probably homologs, not this organism's own genes.

- Inositol 1-phosphate + H2O -> L-Inositol + Phosphate in the cytosol. 1D-myo-Inositol 1-phosphate phosphohydrolase (EC 3.1.3.25), encoded by cje:Cj0128c.
- Inositol 4-phosphate + H2O -> Phosphate + L-Inositol in the cytosol. 1D-myo-Inositol 4-phosphate phosphohydrolase (EC 3.1.3.25), encoded by cje:Cj0128c.
- (+)-chiro-inositol + NAD <-> (2R,3R,4S,5S,6R)-2,3,4,5,6-pentahydroxycyclohexanone + NADH + H+ in the cytosol. D-Chiro-Inositol:Nad+ Oxidoreductase (EC 1.1.1.18, 1.1.1.369), encoded by cspf:CSF_1180 or bgg:CFK41_17190.

Genes: cje:Cj0128c, cspf:CSF_1180, bgg:CFK41_17190